Terpenoid backbone biosynthesis in an organism or community that the file does not name
Subsystem of bg11-EX_photon_e478.046-control_0h_30Context_Model (extrevaro/e-merlin), a genome-scale metabolic model of an organism or community that the file does not name. It holds 3 reactions and 2 genes.
The model file names no subsystems; reactions are grouped by the subsystem or pathway that their identifiers have in BiGG, VMH, KEGG or MetaCyc, so a group may be only a fragment of its pathway.

1. 2C-methyl-D-erythritol 2,4 cyclodiphosphate dehydratase
   NADPH + 2-C-methyl-D-erythritol 2,4-cyclodiphosphate → H2O + NADP+ + 1-hydroxy-2-methyl-2-(E)-butenyl 4-diphosphate  (cytosol)
   Genes: SGL_RS07775

2. 1-hydroxy-2-methyl-2-(E)-butenyl 4-diphosphate reductase (dmpp), EC 1.17.1.2
   H+ + NADPH + 1-hydroxy-2-methyl-2-(E)-butenyl 4-diphosphate → H2O + NADP+ + Dimethylallyl diphosphate  (cytosol)
   Genes: SGL_RS13250

3. 1-hydroxy-2-methyl-2-(E)-butenyl 4-diphosphate reductase (ipdp), EC 1.17.1.2
   H+ + NADPH + 1-hydroxy-2-methyl-2-(E)-butenyl 4-diphosphate → H2O + NADP+ + Isopentenyl diphosphate  (cytosol)
   Genes: SGL_RS13250

Genes: SGL_RS13250, SGL_RS07775